Clostridium difficile 630 (csbl/Jenior_CdifficileGENRE_2021): Histidine metabolism
Organism: Clostridioides difficile 630
14 reactions and 15 genes.
The model file names no subsystems; reactions are grouped by the subsystem or pathway that their identifiers have in BiGG, VMH, KEGG or MetaCyc, so a group may be only a fragment of its pathway.

reaction | equation | compartment | EC | gene rule | PMID
5-Amino-2-oxopentanoate:2-oxoglutarate aminotransferase | 2-Oxoglutarate + L-histidinol-phosphate <-> L-Glutamate + imidazole acetol-phosphate | cytosol | 2.6.1.9 | (272563_._8_._peg_._2315 or 272563_._8_._peg_._2624) and 272563_._8_._peg_._1625 | -
N-Formimino-L-glutamate formiminohydrolase | L-Glutamate + Formamide -> H2O + N-Formimino-L-glutamate | cytosol | 3.5.3.8 | 272563_._8_._peg_._241 | -
5-Formiminotetrahydrofolate:L-glutamate N-formiminotransferase | L-Glutamate + 5-Formiminotetrahydrofolate <-> Tetrahydrofolate + N-Formimino-L-glutamate | cytosol | 2.1.2.5 | 272563_._8_._peg_._2708 | -
1-(5-phospho-D-ribosyl)-ATP:diphosphate phospho-alpha-D-ribosyl-transferase | ATP + PRPP -> PPi + H+ + Phosphoribosyl-ATP | cytosol | 2.4.2.17 | 272563_._8_._peg_._1623 | -
Phosphoribosyl-ATP pyrophosphohydrolase | H2O + Phosphoribosyl-ATP -> PPi + 2 H+ + Phosphoribosyl-AMP | cytosol | 3.6.1.31 | 272563_._8_._peg_._1630 and 272563_._8_._peg_._1630 | -
1-(5-phospho-D-ribosyl)-AMP 1,6-hydrolase | H2O + Phosphoribosyl-AMP <-> phosphoribosylformiminoaicar-phosphate | cytosol | 3.5.4.19 | 272563_._8_._peg_._1630 and 272563_._8_._peg_._1630 | -
N-(5'-Phospho-D-ribosylformimino)-5-amino-1- (5''-phospho-D-ribosyl)-4-imidazolecarboxamide ketol-isomerase | H+ + phosphoribosylformiminoaicar-phosphate <-> phosphoribulosylformimino-AICAR-phosphate | cytosol | 5.3.1.16 | 272563_._8_._peg_._1628 | -
Imidazole-glycerol-3-phosphate synthase | L-Glutamine + phosphoribulosylformimino-AICAR-phosphate -> L-Glutamate + 2 H+ + D-erythro-imidazol-glycerol-phosphate + AICAR | cytosol | 2.4.2.-, 4.1.3.-, 4.3.2.10 | 272563_._8_._peg_._1629 | -
D-erythro-1-(Imidazol-4-yl)glycerol 3-phosphate hydro-lyase | D-erythro-imidazol-glycerol-phosphate -> H2O + imidazole acetol-phosphate | cytosol | 4.2.1.19 | 272563_._8_._peg_._1626 | -
L-Histidinol-phosphate phosphohydrolase | H2O + L-histidinol-phosphate -> Phosphate + L-Histidinol | cytosol | 3.1.3.15 | 272563_._8_._peg_._2306 or 272563_._8_._peg_._774 | -
L-Histidinol:NAD+ oxidoreductase | NAD + L-Histidinol <-> NADH + H+ + L-Histidinal | cytosol | 1.1.1.23 | 272563_._8_._peg_._1657 or 272563_._8_._peg_._1657 | -
L-Histidinal:NAD+ oxidoreductase | H2O + NAD + L-Histidinal -> NADH + 2 H+ + L-Histidine | cytosol | 1.1.1.23 | 272563_._8_._peg_._1657 or 272563_._8_._peg_._1657 | -
N-Formyl-L-aspartate amidohydrolase | H2O + N-Formyl-L-aspartate <-> L-Aspartate + Formate | cytosol | 3.5.1.15, 3.5.1.8 | 272563_._8_._peg_._1472 | -
Imidazole acetaldehyde:NAD+ oxidoreductase | H2O + NAD + Imidazole acetaldehyde -> NADH + 2 H+ + 4-Imidazoleacetate | cytosol | 1.2.1.3 | 272563_._8_._peg_._2321 | -

Genes: 272563_._8_._peg_._2315, 272563_._8_._peg_._2624, 272563_._8_._peg_._1625, 272563_._8_._peg_._1623, 272563_._8_._peg_._2306, 272563_._8_._peg_._774, 272563_._8_._peg_._1657, 272563_._8_._peg_._1630, 272563_._8_._peg_._1628, 272563_._8_._peg_._1472, 272563_._8_._peg_._1629, 272563_._8_._peg_._2321, 272563_._8_._peg_._241, 272563_._8_._peg_._1626, 272563_._8_._peg_._2708